Pathway: Nucleotide metabolism - Protaetiibacter intestinalis
KEGG pathway lyd01232
Organism: Protaetiibacter intestinalis (Prokaryotes > Bacteria > Actinomycetota > Protaetiibacter)
Derived from the reference map by orthology, which does not show that the pathway is active here.
Class: Pathway map

Deoxyribonucleotide biosynthesis, ADP/GDP/CDP/UDP => dATP/dGTP/dCTP/dUTP (module M00053, complete in this genome)
(1) ADP => dADP. dADP + Thioredoxin disulfide + H2O <=> Thioredoxin + ADP (R02017, EC 1.17.4.1). Catalysed by ribonucleoside-diphosphate reductase alpha chain: D7I47_02825; ribonucleoside-diphosphate reductase beta chain: D7I47_02820.
(2) dADP <=> dATP. ATP + dADP <=> ADP + dATP (R01137, EC 2.7.4.6). Catalysed by nucleoside-diphosphate kinase: D7I47_00970.
(3) New starting compound: GDP => dGDP. dGDP + Thioredoxin disulfide + H2O <=> GDP + Thioredoxin (R02019, EC 1.17.4.1). Catalysed by ribonucleoside-diphosphate reductase alpha chain: D7I47_02825; ribonucleoside-diphosphate reductase beta chain: D7I47_02820.
(4) dGDP <=> dGTP. ATP + dGDP <=> ADP + dGTP (R01857, EC 2.7.4.6). Catalysed by nucleoside-diphosphate kinase: D7I47_00970.
(5) New starting compound: CDP => dCDP. dCDP + Thioredoxin disulfide + H2O <=> Thioredoxin + CDP (R02024, EC 1.17.4.1). Catalysed by ribonucleoside-diphosphate reductase alpha chain: D7I47_02825; ribonucleoside-diphosphate reductase beta chain: D7I47_02820.
(6) dCDP <=> dCTP. ATP + dCDP <=> ADP + dCTP (R02326, EC 2.7.4.6). Catalysed by nucleoside-diphosphate kinase: D7I47_00970.
(7) New starting compound: UDP <=> dUDP. dUDP + Thioredoxin disulfide + H2O <=> Thioredoxin + UDP (R02018, EC 1.17.4.1). Catalysed by ribonucleoside-diphosphate reductase alpha chain: D7I47_02825; ribonucleoside-diphosphate reductase beta chain: D7I47_02820.
(8) dUDP <=> dUTP. ATP + dUDP <=> ADP + dUTP (R02331, EC 2.7.4.6). Catalysed by nucleoside-diphosphate kinase: D7I47_00970.

Pyrimidine deoxyribonucleotide biosynthesis, UDP => dTTP (module M00938, complete in this genome)
(1) UDP <=> dUDP. Reaction R02018 (D7I47_02825, D7I47_02820), as in step 7 of module M00053.
(2) dUDP <=> dUTP. Reaction R02331 (D7I47_00970), as in step 8 of module M00053.
(3) dUTP => dUMP. dUTP + H2O <=> dUMP + Diphosphate (R02100, EC 3.6.1.23). Catalysed by dUTP diphosphatase: D7I47_13465.
(4) dUMP => dTMP. dUMP + 5,10-Methylenetetrahydrofolate <=> Dihydrofolate + dTMP (R02101, EC 2.1.1.45). Catalysed by thymidylate synthase: D7I47_13960. Alternatively: 5,10-Methylenetetrahydrofolate + dUMP + NADPH + H+ <=> Tetrahydrofolate + dTMP + NADP+ (R06613, EC 2.1.1.148). Catalysed by thymidylate synthase (FAD): D7I47_00160.
(5) dTMP => dTDP. ATP + dTMP <=> ADP + dTDP (R02094, EC 2.7.4.9). Catalysed by dTMP kinase: D7I47_08295.
(6) dTDP <=> dTTP. ATP + dTDP <=> ADP + dTTP (R02093, EC 2.7.4.6). Catalysed by nucleoside-diphosphate kinase: D7I47_00970.

Guanine ribonucleotide biosynthesis, IMP => GDP,GTP (module M00050, complete in this genome)
(1) IMP => Xanthosine 5'-phosphate. IMP + NAD+ + H2O <=> Xanthosine 5'-phosphate + NADH + H+ (R01130, EC 1.1.1.205). Catalysed by IMP dehydrogenase: D7I47_04030, guaB (D7I47_04040).
(2) Xanthosine 5'-phosphate => GMP. ATP + Xanthosine 5'-phosphate + Ammonia <=> AMP + Diphosphate + GMP (R01230, EC 6.3.5.2). Catalysed by GMP synthase (glutamine-hydrolysing): D7I47_04000. Alternatively: ATP + Xanthosine 5'-phosphate + L-Glutamine + H2O <=> AMP + Diphosphate + GMP + L-Glutamate (R01231, EC 6.3.5.2). Catalysed by GMP synthase (glutamine-hydrolysing): D7I47_04000.
(3) GMP <=> GDP. ATP + GMP <=> ADP + GDP (R00332, EC 2.7.4.8). Catalysed by guanylate kinase: D7I47_13095.
(4) GDP <=> GTP. ATP + GDP <=> ADP + GTP (R00330, EC 2.7.4.6). Catalysed by nucleoside-diphosphate kinase: D7I47_00970.

Pyrimidine ribonucleotide biosynthesis, UMP => UDP/UTP,CDP/CTP (module M00052, complete in this genome)
(1) UMP <=> UDP. ATP + UMP <=> ADP + UDP (R00158, EC 2.7.4.22). Catalysed by uridylate kinase: D7I47_10330.
(2) UDP <=> UTP. ATP + UDP <=> ADP + UTP (R00156, EC 2.7.4.6). Catalysed by nucleoside-diphosphate kinase: D7I47_00970.
(3) UTP => CTP. ATP + UTP + Ammonia <=> ADP + Orthophosphate + CTP (R00571, EC 6.3.4.2). Catalysed by CTP synthase: D7I47_14455. Alternatively: ATP + UTP + L-Glutamine + H2O <=> ADP + Orthophosphate + CTP + L-Glutamate (R00573, EC 6.3.4.2). Catalysed by CTP synthase: D7I47_14455.
(4) CTP <=> CDP. ATP + CDP <=> ADP + CTP (R00570, EC 2.7.4.6). Catalysed by nucleoside-diphosphate kinase: D7I47_00970.

Adenine ribonucleotide biosynthesis, IMP => ADP,ATP (module M00049, complete in this genome)
(1) IMP => N6-(1,2-Dicarboxyethyl)-AMP. GTP + IMP + L-Aspartate <=> GDP + Orthophosphate + N6-(1,2-Dicarboxyethyl)-AMP (R01135, EC 6.3.4.4). Catalysed by adenylosuccinate synthase: D7I47_05345.
(2) N6-(1,2-Dicarboxyethyl)-AMP => AMP. N6-(1,2-Dicarboxyethyl)-AMP <=> Fumarate + AMP (R01083, EC 4.3.2.2). Catalysed by adenylosuccinate lyase: D7I47_05685.
(3) AMP <=> ADP. ATP + AMP <=> 2 ADP (R00127, EC 2.7.4.3). Catalysed by adenylate kinase: D7I47_04230, D7I47_07175.
(4) ADP <=> ATP. ATP + NDP <=> ADP + Nucleoside triphosphate (R00331, EC 2.7.4.6). Catalysed by nucleoside-diphosphate kinase: D7I47_00970.

Adenine ribonucleotide degradation, AMP => Urate (module M00958, partly present)
(1) AMP => IMP. Reaction R00181. No gene is listed for this step.
(2) IMP => Inosine. IMP + H2O <=> Inosine + Orthophosphate (R01126, EC 3.1.3.5). Catalysed by 5'-nucleotidase: D7I47_05105; 5'-nucleotidase: D7I47_05475.
(3) From the substrate of step 1: AMP => Adenosine. AMP + H2O <=> Adenosine + Orthophosphate (R00183, EC 3.1.3.5). Catalysed by 5'-nucleotidase: D7I47_05105; 5'-nucleotidase: D7I47_05475.
(4) Adenosine => Inosine. Adenosine + H2O <=> Inosine + Ammonia (R01560, EC 3.5.4.4). Catalysed by adenosine deaminase: D7I47_08580.
(5) Inosine <=> Hypoxanthine. Inosine + Orthophosphate <=> Hypoxanthine + alpha-D-Ribose 1-phosphate (R01863, EC 2.4.2.1). Catalysed by purine-nucleoside phosphorylase: D7I47_08610.
(6) Hypoxanthine => Xanthine. Reaction R01768 or R01769. No gene is listed for this step.
(7) Xanthine => Urate. Reaction R02103 or R02107. No gene is listed for this step.

Guanine ribonucleotide degradation, GMP => Urate (module M00959, partly present)
(1) GMP => Guanosine. GMP + H2O <=> Guanosine + Orthophosphate (R01227, EC 3.1.3.5). Catalysed by 5'-nucleotidase: D7I47_05105; 5'-nucleotidase: D7I47_05475.
(2) Guanosine <=> Guanine. Guanosine + Orthophosphate <=> Guanine + alpha-D-Ribose 1-phosphate (R02147, EC 2.4.2.1). Catalysed by purine-nucleoside phosphorylase: D7I47_08610.
(3) Guanine => Xanthine. Guanine + H2O <=> Xanthine + Ammonia (R01676, EC 3.5.4.3). Catalysed by guanine deaminase: guaD (D7I47_12640).
(4) Xanthine => Urate. Reaction R02103 or R02107. No gene is listed for this step.

Further reactions
Adenine <=> AMP. AMP + Diphosphate <=> Adenine + 5-Phospho-alpha-D-ribose 1-diphosphate (R00190, EC 2.4.2.7). Catalysed by adenine phosphoribosyltransferase: D7I47_14345.
Hypoxanthine => IMP. IMP + Diphosphate <=> Hypoxanthine + 5-Phospho-alpha-D-ribose 1-diphosphate (R01132, EC 2.4.2.8). Catalysed by hypoxanthine phosphoribosyltransferase: hpt (D7I47_04995).
GMP => IMP. IMP + Ammonia + NADP+ <=> GMP + NADPH + H+ (R01134, EC 1.7.1.7). Catalysed by GMP reductase: D7I47_11050.
dGTP => Deoxyguanosine. dGTP + H2O <=> Deoxyguanosine + Triphosphate (R01856, EC 3.1.5.1). Catalysed by dGTPase: D7I47_12170.
dGMP => Deoxyguanosine. dGMP + H2O <=> Deoxyguanosine + Orthophosphate (R01968, EC 3.1.3.5). Catalysed by 5'-nucleotidase: D7I47_05105; 5'-nucleotidase: D7I47_05475.
Deoxyguanosine <=> Guanine. Deoxyguanosine + Orthophosphate <=> Guanine + 2-Deoxy-D-ribose 1-phosphate (R01969, EC 2.4.2.1). Catalysed by purine-nucleoside phosphorylase: D7I47_08610.
Guanine => GMP. GMP + Diphosphate <=> Guanine + 5-Phospho-alpha-D-ribose 1-diphosphate (R01229, EC 2.4.2.8). Catalysed by hypoxanthine phosphoribosyltransferase: hpt.
dGMP <=> dGDP. ATP + dGMP <=> ADP + dGDP (R02090, EC 2.7.4.8). Catalysed by guanylate kinase: D7I47_13095.
Uracil => UMP. UMP + Diphosphate <=> Uracil + 5-Phospho-alpha-D-ribose 1-diphosphate (R00966, EC 2.4.2.9). Catalysed by uracil phosphoribosyltransferase: D7I47_07290; pyrimidine operon attenuation protein / uracil phosphoribosyltransferase: pyrR (D7I47_13130).
UMP => Uridine. UMP + H2O <=> Uridine + Orthophosphate (R00963, EC 3.1.3.5). Catalysed by 5'-nucleotidase: D7I47_05105; 5'-nucleotidase: D7I47_05475.
CMP => Cytidine. CMP + H2O <=> Cytidine + Orthophosphate (R00511, EC 3.1.3.5). Catalysed by 5'-nucleotidase: D7I47_05105; 5'-nucleotidase: D7I47_05475.
CMP <=> CDP. ATP + CMP <=> ADP + CDP (R00512, EC 2.7.4.25). Catalysed by CMP/dCMP kinase: cmk (D7I47_14415).
Cytidine => Uridine. Cytidine + H2O <=> Uridine + Ammonia (R01878, EC 3.5.4.5). Catalysed by cytidine deaminase: D7I47_08565.
dUMP => dUDP. ATP + dUMP <=> ADP + dUDP (R02098, EC 2.7.4.9). Catalysed by dTMP kinase: D7I47_08295.
dUMP => Deoxyuridine. dUMP + H2O <=> Deoxyuridine + Orthophosphate (R02102, EC 3.1.3.5). Catalysed by 5'-nucleotidase: D7I47_05105; 5'-nucleotidase: D7I47_05475.
Deoxyuridine => dUMP. ATP + Deoxyuridine <=> ADP + dUMP (R02099, EC 2.7.1.21). Catalysed by thymidine kinase: D7I47_08225.
dCMP => Deoxycytidine. dCMP + H2O <=> Deoxycytidine + Orthophosphate (R01664, EC 3.1.3.5). Catalysed by 5'-nucleotidase: D7I47_05105; 5'-nucleotidase: D7I47_05475.
dCMP <=> dCDP. ATP + dCMP <=> ADP + dCDP (R01665, EC 2.7.4.25). Catalysed by CMP/dCMP kinase: cmk.
Deoxycytidine => Deoxyuridine. Deoxycytidine + H2O <=> Deoxyuridine + Ammonia (R02485, EC 3.5.4.5). Catalysed by cytidine deaminase: D7I47_08565.
dCTP => dUTP. dCTP + H2O <=> dUTP + Ammonia (R02325, EC 3.5.4.13). Catalysed by dCTP deaminase: D7I47_06370.
dTMP => Thymidine. dTMP + H2O <=> Thymidine + Orthophosphate (R01569, EC 3.1.3.5). Catalysed by 5'-nucleotidase: D7I47_05105; 5'-nucleotidase: D7I47_05475.
Thymidine => dTMP. ATP + Thymidine <=> ADP + dTMP (R01567, EC 2.7.1.21). Catalysed by thymidine kinase: D7I47_08225.
Thymidine <=> Thymine. Thymidine + Orthophosphate <=> Thymine + 2-Deoxy-D-ribose 1-phosphate (R01570, EC 2.4.2.4). Catalysed by thymidine phosphorylase: D7I47_08570.
dTTP => dTMP. dTTP + H2O <=> dTMP + Diphosphate (R11323, EC 3.6.1.-). Catalysed by nucleoside triphosphate pyrophosphatase: D7I47_08635.
Adenosine <=> Adenine. Adenosine + Orthophosphate <=> Adenine + alpha-D-Ribose 1-phosphate (R01561, EC 2.4.2.1). Catalysed by purine-nucleoside phosphorylase: D7I47_08610.
Xanthine => Xanthosine 5'-phosphate. Xanthosine 5'-phosphate + Diphosphate <=> Xanthine + 5-Phospho-alpha-D-ribose 1-diphosphate (R02142, EC 2.4.2.8). Catalysed by hypoxanthine phosphoribosyltransferase: hpt.
Xanthosine 5'-phosphate => Xanthosine. Xanthosine 5'-phosphate + H2O <=> Xanthosine + Orthophosphate (R02719, EC 3.1.3.5). Catalysed by 5'-nucleotidase: D7I47_05105; 5'-nucleotidase: D7I47_05475.
Xanthosine <=> Xanthine. Xanthosine + Orthophosphate <=> Xanthine + alpha-D-Ribose 1-phosphate (R02297, EC 2.4.2.1). Catalysed by purine-nucleoside phosphorylase: D7I47_08610.
UTP => UMP. UTP + H2O <=> UMP + Diphosphate (R00662, EC 3.6.1.-). Catalysed by nucleoside triphosphate pyrophosphatase: D7I47_08635.
CTP => CMP. CTP + H2O <=> CMP + Diphosphate (R00515, EC 3.6.1.-). Catalysed by nucleoside triphosphate pyrophosphatase: D7I47_08635.
XTP => Xanthosine 5'-phosphate. XTP + H2O <=> Xanthosine 5'-phosphate + Diphosphate (R02720, EC 3.6.1.66). Catalysed by XTP/dITP diphosphohydrolase: rdgB (D7I47_10850).
dIDP <=> dITP. ATP + dIDP <=> ADP + dITP (R03530, EC 2.7.4.6). Catalysed by nucleoside-diphosphate kinase: D7I47_00970.
dITP => 2'-Deoxyinosine 5'-phosphate. dITP + H2O <=> 2'-Deoxyinosine 5'-phosphate + Diphosphate (R03531, EC 3.6.1.66). Catalysed by XTP/dITP diphosphohydrolase: rdgB.
2'-Deoxyinosine 5'-phosphate => Deoxyinosine. 2'-Deoxyinosine 5'-phosphate + H2O <=> Deoxyinosine + Orthophosphate (R12958, EC 3.1.3.5). Catalysed by 5'-nucleotidase: D7I47_05105; 5'-nucleotidase: D7I47_05475.
Deoxyinosine <=> Hypoxanthine. Deoxyinosine + Orthophosphate <=> Hypoxanthine + 2-Deoxy-D-ribose 1-phosphate (R02748, EC 2.4.2.1). Catalysed by purine-nucleoside phosphorylase: D7I47_08610.
IDP <=> ITP. ATP + IDP <=> ADP + ITP (R00722, EC 2.7.4.6). Catalysed by nucleoside-diphosphate kinase: D7I47_00970.
dAMP <=> dADP. ATP + dAMP <=> ADP + dADP (R01547, EC 2.7.4.3). Catalysed by adenylate kinase: D7I47_04230, D7I47_07175.
dAMP => Deoxyadenosine. dAMP + H2O <=> Deoxyadenosine + Orthophosphate (R02088, EC 3.1.3.5). Catalysed by 5'-nucleotidase: D7I47_05105; 5'-nucleotidase: D7I47_05475.
Deoxyadenosine => Deoxyinosine. Deoxyadenosine + H2O <=> Deoxyinosine + Ammonia (R02556, EC 3.5.4.4). Catalysed by adenosine deaminase: D7I47_08580.
Deoxyadenosine <=> Adenine. Deoxyadenosine + Orthophosphate <=> Adenine + 2-Deoxy-D-ribose 1-phosphate (R02557, EC 2.4.2.1). Catalysed by purine-nucleoside phosphorylase: D7I47_08610.

Modules complete in this genome
Adenine ribonucleotide biosynthesis, IMP => ADP,ATP (M00049)
Guanine ribonucleotide biosynthesis, IMP => GDP,GTP (M00050)
Pyrimidine ribonucleotide biosynthesis, UMP => UDP/UTP,CDP/CTP (M00052)
Deoxyribonucleotide biosynthesis, ADP/GDP/CDP/UDP => dATP/dGTP/dCTP/dUTP (M00053)
Pyrimidine deoxyribonucleotide biosynthesis, UDP => dTTP (M00938)
